Folate Metabolism in an organism or community that the file does not name
Subsystem of iJL208 with inactive CHTNDAe (jclachance/iJL208), a genome-scale metabolic model of an organism or community that the file does not name. It holds 5 reactions and 3 genes.

- 7,8-Dihydrofolate + NADP+ ⇌ Folate + NADPH in the cytosol. Dihydrofolate reductase, encoded by Mfl383.
- 5-Formyltetrahydrofolate + H+ ⇌ H2O + 5,10-Methenyltetrahydrofolate in the cytosol. Aminomethyltransferase (EC 2.1.2.10), no gene assigned.
- H2O + 5,10-Methenyltetrahydrofolate ⇌ 10-Formyltetrahydrofolate + H+ in the cytosol. methenyltetrahydrofolate cyclohydrolase (EC 1.5.1.15, 3.5.4.9), encoded by Mfl167.
- 5,10-Methylenetetrahydrofolate + NADP+ ⇌ 5,10-Methenyltetrahydrofolate + NADPH in the cytosol. methylenetetrahydrofolate dehydrogenase (NADP) (EC 1.5.1.5), encoded by Mfl167.
- 5-Formyltetrahydrofolate + ATP → ADP + 5,10-Methenyltetrahydrofolate + Phosphate in the cytosol. 5-formethyltetrahydrofolate cyclo-ligase (EC 6.3.3.2), encoded by Mfl250.

Genes: Mfl383, Mfl250, Mfl167